Pathway: Oxidative phosphorylation - Rossellomorea sp. DA94
KEGG pathway rod00190
Organism: Rossellomorea sp. DA94 (Prokaryotes > Bacteria > Bacilli > Rossellomorea)
Genes are placed on KEGG's reference pathway by orthology. The organism may not use every step.
Only part of this genome's gene assignments is listed here.
Class: Metabolism > Energy metabolism

[Reactions]
Succinate + Quinone => Fumarate + Hydroquinone. Quinone + Succinate <=> Hydroquinone + Fumarate (R02164, EC 1.3.5.1). Catalysed by succinate dehydrogenase flavoprotein subunit: sdhA (P8596_16910); succinate dehydrogenase iron-sulfur subunit: sdhB (P8596_16905).

[Other genes on the map]
atpB (P8596_22860): F-type H+-transporting ATPase subunit a [K02108]
atpF (P8596_22850): F-type H+-transporting ATPase subunit b [K02109]
atpE (P8596_22855): F-type H+-transporting ATPase subunit c [K02110]
atpA (P8596_22840): F-type H+/Na+-transporting ATPase subunit alpha [K02111; EC 7.1.2.2, 7.2.2.1]
cyoE (P8596_09365): heme o synthase [K02257; EC 2.5.1.141]
P8596_18515: COX15/CtaA family protein [K02259; EC 1.17.99.9]
P8596_09380: cytochrome (ubi)quinol oxidase subunit III [K02276; EC 7.1.1.9]
ctaF (P8596_09385): cytochrome c oxidase subunit IV [K02277; EC 7.1.1.9]
qoxA (P8596_20740): cytochrome aa3-600 menaquinol oxidase subunit II [K02826; EC 7.1.1.5]
qoxC (P8596_20730): cytochrome aa3-600 menaquinol oxidase subunit III [K02828; EC 7.1.1.5]
qoxD (P8596_20725): cytochrome aa3-600 menaquinol oxidase subunit IV [K02829; EC 7.1.1.5]
ppaX (P8596_20985): pyrophosphatase PpaX [K06019; EC 3.6.1.1]

[Modules complete in this genome]
Cytochrome c oxidase, prokaryotes (M00155)
Cytochrome aa3-600 menaquinol oxidase (M00416)
F-type ATPase, prokaryotes and chloroplasts (M00157)
